Vitamin E metabolism in Homo sapiens
Subsystem of blankName (saracardoso/Metabolic_Models), a genome-scale metabolic model of Homo sapiens. It holds 45 reactions and 55 genes.

- alpha-tocotrienol + H+ + NADPH + O2 → 13-hydroxy-alpha-tocotrienol + H2O + NADP+ in the cytosol. MAR06426 (EC 1.14.13.30), encoded by CYP4F11 or CYP4F22 or CYP4F2 or CYP4F8 or CYP4F3. PMID 11997390, 10191290, 12368403, 11997390, 10191290, 12368403.
- 13-hydroxy-alpha-tocotrienol + H+ + 2 NADPH + 2 O2 → 13-carboxy-alpha-tocotrienol + 3 H2O + 2 NADP+ in the cytosol. MAR06428 (EC 1.14.13.30), encoded by CYP4F11 or CYP4F22 or CYP4F2 or CYP4F8 or CYP4F3. PMID 10191290, 11997390, 12368403, 11997390, 12368403, 10191290.
- alpha-tocotrienol + H+ + NADPH + O2 → 13-hydroxy-alpha-tocotrienol + H2O + NADP+ in the endoplasmic reticulum. MAR06427 (EC 1.14.13.30), encoded by CYP4F11 or CYP4F22 or CYP4F2 or CYP4F8 or CYP4F3. PMID 11997390, 10191290, 12368403, 11997390, 10191290, 12368403. Closed in the default model.
- 13-hydroxy-alpha-tocotrienol + H+ + 2 NADPH + 2 O2 → 13-carboxy-alpha-tocotrienol + 3 H2O + 2 NADP+ in the endoplasmic reticulum. MAR06429 (EC 1.14.13.30), encoded by CYP4F11 or CYP4F22 or CYP4F2 or CYP4F8 or CYP4F3. PMID 10191290, 11997390, 12368403, 11997390, 12368403, 10191290. Closed in the default model.
- 13-carboxy-alpha-tocotrienol + ATP + CoA + 2 H2O + NAD+ → 11-carboxy-alpha-tocotrienol + AMP + 2 H+ + NADH + PPi + propanoyl-CoA in the mitochondria. MAR06432 (EC 1.1.1.35, 1.3.3.6, 2.3.1.154, 2.3.1.16, 3.1.2.2, 4.2.1.17, 5.1.99.4, 6.2.1.-), encoded by ACAA1 or HSD17B10 or HADHA or ACOX3 or ACOT7 or ACOT8 or ACOT2 or ECHS1 or SLC27A1 or HSD17B4 or BAAT or HADHB or HADH or SLC27A2 or SLC27A3 or AASDH or ACOX1 or ACSF2 or SLC27A4 or ACAA2 or ACSF3 or ACOT4 or ACOT1 or AMACR.
- 11-carboxy-alpha-tocotrienol + ATP + CoA + 2 H2O + NAD+ + O2 → 9-carboxy-alpha-tocotrienol + acetyl-CoA + AMP + 2 H+ + H2O2 + NADH + PPi in the mitochondria. MAR06433 (EC 1.1.1.35, 1.3.1.34, 1.3.3.6, 2.3.1.16, 3.1.2.2, 3.1.2.27, 4.2.1.17, 5.1.99.4, 5.3.3.8, 6.2.1.-), encoded by ACAA1 or HSD17B10 or HADHA or ACOX3 or ACOT7 or ACOT8 or DECR1 or ACOT2 or ECHS1 or SLC27A1 or HSD17B4 or BAAT or HADHB or HADH or SLC27A2 or SLC27A3 or AASDH or ACOX1 or ACSF2 or SLC27A4 or ACAA2 or ECI1 or ACSF3 or ACOT4 or ACOT1 or ECI2 or AMACR or DECR2.
- 9-carboxy-alpha-tocotrienol + ATP + CoA + 2 H2O + NAD+ → 7-carboxy-alpha-tocotrienol + AMP + 2 H+ + NADH + PPi + propanoyl-CoA in the mitochondria. MAR06434, no gene assigned.
- 7-carboxy-alpha-tocotrienol + ATP + CoA + 2 H2O + O2 → 5-carboxy-alpha-chromanol + acetyl-CoA + AMP + H+ + H2O2 + PPi in the mitochondria. MAR06435 (EC 1.1.1.35, 1.3.1.34, 1.3.3.6, 2.3.1.16, 3.1.2.2, 3.1.2.27, 4.2.1.17, 5.1.99.4, 5.3.3.8, 6.2.1.-), encoded by ACAA1 or HSD17B10 or HADHA or ACOX3 or ACOT7 or ACOT8 or DECR1 or ACOT2 or ECHS1 or SLC27A1 or HSD17B4 or BAAT or HADHB or HADH or SLC27A2 or SLC27A3 or AASDH or ACOX1 or ACSF2 or SLC27A4 or ACAA2 or ECI1 or ACSF3 or ACOT4 or ACOT1 or ECI2 or AMACR or DECR2.
- 5-carboxy-alpha-chromanol + ATP + CoA + 2 H2O + NAD+ + O2 → 3-carboxy-alpha-chromanol + AMP + 2 H+ + H2O2 + NADH + PPi + propanoyl-CoA in the mitochondria. MAR06436 (EC 1.1.1.35, 1.3.3.6, 2.3.1.154, 2.3.1.16, 3.1.2.2, 4.2.1.17, 5.1.99.4, 6.2.1.-), encoded by ACAA1 or HSD17B10 or HADHA or ACOX3 or ACOT7 or ACOT8 or ACOT2 or ECHS1 or SLC27A1 or HSD17B4 or BAAT or HADHB or HADH or SLC27A2 or SLC27A3 or AASDH or ACOX1 or ACSF2 or SLC27A4 or ACAA2 or ACSF3 or ACOT4 or ACOT1 or AMACR.
- gamma-tocotrienol + H+ + NADPH + O2 → 13-hydroxy-gamma-tocotrienol + H2O + NADP+ in the cytosol. MAR06441 (EC 1.14.13.30), encoded by CYP4F11 or CYP4F22 or CYP4F2 or CYP4F8 or CYP4F3. PMID 11997390, 10191290, 12368403, 11997390, 10191290, 12368403.
- 13-hydroxy-gamma-tocotrienol + H+ + 2 NADPH + 2 O2 → 13-carboxy-gamma-tocotrienol + 3 H2O + 2 NADP+ in the cytosol. MAR06443 (EC 1.14.13.30), encoded by CYP4F11 or CYP4F22 or CYP4F2 or CYP4F8 or CYP4F3. PMID 11997390, 10191290, 12368403, 11997390, 10191290, 12368403.
- gamma-tocotrienol + H+ + NADPH + O2 → 13-hydroxy-gamma-tocotrienol + H2O + NADP+ in the endoplasmic reticulum. MAR06442 (EC 1.14.13.30), encoded by CYP4F11 or CYP4F22 or CYP4F2 or CYP4F8 or CYP4F3. PMID 11997390, 10191290, 12368403, 11997390, 10191290, 12368403. Closed in the default model.
- 13-hydroxy-gamma-tocotrienol + H+ + 2 NADPH + 2 O2 → 13-carboxy-gamma-tocotrienol + 3 H2O + 2 NADP+ in the endoplasmic reticulum. MAR06444 (EC 1.14.13.30), encoded by CYP4F11 or CYP4F22 or CYP4F2 or CYP4F8 or CYP4F3. PMID 11997390, 10191290, 12368403, 11997390, 10191290, 12368403. Closed in the default model.
- 13-carboxy-gamma-tocotrienol + ATP + CoA + 2 H2O + NAD+ → 11-carboxy-gamma-tocotrienol + AMP + 2 H+ + NADH + PPi + propanoyl-CoA in the mitochondria. MAR06447, no gene assigned.
- 11-carboxy-gamma-tocotrienol + ATP + CoA + 2 H2O + NAD+ + O2 → 9-carboxy-gamma-tocotrienol + acetyl-CoA + AMP + 2 H+ + H2O2 + NADH + PPi in the mitochondria. MAR06448 (EC 1.1.1.35, 1.3.1.34, 1.3.3.6, 2.3.1.16, 3.1.2.2, 3.1.2.27, 4.2.1.17, 5.1.99.4, 5.3.3.8, 6.2.1.-), encoded by ACAA1 or HSD17B10 or HADHA or ACOX3 or ACOT7 or ACOT8 or DECR1 or ACOT2 or ECHS1 or SLC27A1 or HSD17B4 or BAAT or HADHB or HADH or SLC27A2 or SLC27A3 or AASDH or ACOX1 or ACSF2 or SLC27A4 or ACAA2 or ECI1 or ACSF3 or ACOT4 or ACOT1 or ECI2 or AMACR or DECR2.
- 9-carboxy-gamma-tocotrienol + ATP + CoA + 2 H2O + NAD+ → 7-carboxy-gamma-tocotrienol + AMP + 2 H+ + NADH + PPi + propanoyl-CoA in the mitochondria. MAR06450 (EC 1.1.1.35, 1.3.3.6, 2.3.1.154, 2.3.1.16, 3.1.2.2, 4.2.1.17, 5.1.99.4, 6.2.1.-), encoded by ACAA1 or HSD17B10 or HADHA or ACOX3 or ACOT7 or ACOT8 or ACOT2 or ECHS1 or SLC27A1 or HSD17B4 or BAAT or HADHB or HADH or SLC27A2 or SLC27A3 or AASDH or ACOX1 or ACSF2 or SLC27A4 or ACAA2 or ACSF3 or ACOT4 or ACOT1 or AMACR.
- 7-carboxy-gamma-tocotrienol + ATP + CoA + 2 H2O + O2 → 5-carboxy-gamma-chromanol + acetyl-CoA + AMP + H+ + H2O2 + PPi in the mitochondria. MAR06451 (EC 1.1.1.35, 1.3.1.34, 1.3.3.6, 2.3.1.16, 3.1.2.2, 3.1.2.27, 4.2.1.17, 5.1.99.4, 5.3.3.8, 6.2.1.-), encoded by ACAA1 or HSD17B10 or HADHA or ACOX3 or ACOT7 or ACOT8 or DECR1 or ACOT2 or ECHS1 or SLC27A1 or HSD17B4 or BAAT or HADHB or HADH or SLC27A2 or SLC27A3 or AASDH or ACOX1 or ACSF2 or SLC27A4 or ACAA2 or ECI1 or ACSF3 or ACOT4 or ACOT1 or ECI2 or AMACR or DECR2.
- 5-carboxy-gamma-chromanol + ATP + CoA + 2 H2O + NAD+ + O2 → AMP + gamma-carboxyethyl-hydroxychroman + 2 H+ + H2O2 + NADH + PPi + propanoyl-CoA in the mitochondria. MAR06453 (EC 1.1.1.35, 1.3.3.6, 2.3.1.154, 2.3.1.16, 3.1.2.2, 4.2.1.17, 5.1.99.4, 6.2.1.-), encoded by ACAA1 or HSD17B10 or HADHA or ACOX3 or ACOT7 or ACOT8 or ACOT2 or ECHS1 or SLC27A1 or HSD17B4 or BAAT or HADHB or HADH or SLC27A2 or SLC27A3 or AASDH or ACOX1 or ACSF2 or SLC27A4 or ACAA2 or ACSF3 or ACOT4 or ACOT1 or AMACR.
- 5-nitro-gamma-tocopherol ⇌ gamma-tocopheroxyl-radical + nitrite in the cytosol. MAR06459, no gene assigned. PMID 11890747, 9789014.
- gamma-tocopheroxyl-radical + H+ ⇌ gamma-tocopherol in the cytosol. MAR06456, no gene assigned. PMID 9789014.
- 5-nitro-gamma-tocopherol + H2O ⇌ gamma-tocopherol + H+ + peroxynitrite in the cytosol. MAR06460, no gene assigned. PMID 11890747.
- gamma-tocopherol + H+ + NADPH + O2 → 13-hydroxy-gamma-tocopherol + H2O + NADP+ in the cytosol. MAR06464 (EC 1.14.13.30), encoded by CYP4F11 or CYP4F22 or CYP4F2 or CYP4F8 or CYP4F3. PMID 11997390.
- 13-hydroxy-gamma-tocopherol + H+ + 2 NADPH + 2 O2 → 13-carboxy-gamma-tocopherol + 3 H2O + 2 NADP+ in the cytosol. MAR06466 (EC 1.14.13.30), encoded by CYP4F11 or CYP4F22 or CYP4F2 or CYP4F8 or CYP4F3. PMID 11997390.
- gamma-tocopheroxyl-radical + H2O → 8alpha-hydroxy-gamma-tocopherone + H+ in the cytosol. RE3636C (EC 1.3.3.6), no gene assigned. PMID 10385606, 11722951, 9789014. Closed in the default model.
- 8alpha-hydroxy-gamma-tocopherone → gamma-tocopheroxyl-radical + hydroxide in the cytosol. MAR06457, no gene assigned. PMID 10385606, 9789014, 11722951. Closed in the default model.
- gamma-tocopherol + H+ + NADPH + O2 → 13-hydroxy-gamma-tocopherol + H2O + NADP+ in the endoplasmic reticulum. MAR06465 (EC 1.14.13.30), encoded by CYP4F11 or CYP4F22 or CYP4F2 or CYP4F8 or CYP4F3. PMID 11997390. Closed in the default model.
- 13-hydroxy-gamma-tocopherol + H+ + 2 NADPH + 2 O2 → 13-carboxy-gamma-tocopherol + 3 H2O + 2 NADP+ in the endoplasmic reticulum. MAR06467 (EC 1.14.13.30), encoded by CYP4F11 or CYP4F22 or CYP4F2 or CYP4F8 or CYP4F3. PMID 11997390. Closed in the default model.
- 13-carboxy-gamma-tocopherol + ATP + CoA + 2 H2O + NAD+ + O2 → 11-carboxy-gamma-chromanol + AMP + 2 H+ + H2O2 + NADH + PPi + propanoyl-CoA in the mitochondria. MAR06470, no gene assigned.
- 11-carboxy-gamma-chromanol + ATP + CoA + 2 H2O + NAD+ + O2 → 9-carboxy-gamma-chromanol + acetyl-CoA + AMP + 2 H+ + H2O2 + NADH + PPi in the mitochondria. MAR06471 (EC 1.1.1.35, 1.3.3.6, 2.3.1.154, 2.3.1.16, 3.1.2.2, 4.2.1.17, 5.1.99.4, 6.2.1.-), encoded by ACAA1 or HSD17B10 or HADHA or ACOX3 or ACOT7 or ACOT8 or ACOT2 or ECHS1 or SLC27A1 or HSD17B4 or BAAT or HADHB or HADH or SLC27A2 or SLC27A3 or AASDH or ACOX1 or ACSF2 or SLC27A4 or ACAA2 or ACSF3 or ACOT4 or ACOT1 or AMACR.
- 9-carboxy-gamma-chromanol + ATP + CoA + 2 H2O + NAD+ + O2 → 7-carboxy-gamma-chromanol + AMP + 2 H+ + H2O2 + NADH + PPi + propanoyl-CoA in the mitochondria. MAR06472 (EC 1.1.1.35, 1.3.3.6, 2.3.1.154, 2.3.1.16, 3.1.2.2, 4.2.1.17, 5.1.99.4, 6.2.1.-), encoded by ACAA1 or HSD17B10 or HADHA or ACOX3 or ACOT7 or ACOT8 or ACOT2 or ECHS1 or SLC27A1 or HSD17B4 or BAAT or HADHB or HADH or SLC27A2 or SLC27A3 or AASDH or ACOX1 or ACSF2 or SLC27A4 or ACAA2 or ACSF3 or ACOT4 or ACOT1 or AMACR.
- 7-carboxy-gamma-chromanol + ATP + CoA + 2 H2O + NAD+ + O2 → 5-carboxy-gamma-chromanol + acetyl-CoA + AMP + 2 H+ + H2O2 + NADH + PPi in the mitochondria. MAR06473 (EC 1.1.1.35, 1.3.3.6, 2.3.1.154, 2.3.1.16, 3.1.2.2, 4.2.1.17, 5.1.99.4, 6.2.1.-), encoded by ACAA1 or HSD17B10 or HADHA or ACOX3 or ACOT7 or ACOT8 or ACOT2 or ECHS1 or SLC27A1 or HSD17B4 or BAAT or HADHB or HADH or SLC27A2 or SLC27A3 or AASDH or ACOX1 or ACSF2 or SLC27A4 or ACAA2 or ACSF3 or ACOT4 or ACOT1 or AMACR.
- alpha-tocopherol + H+ + NADPH + O2 → 13-hydroxy-alpha-tocopherol + H2O + NADP+ in the cytosol. MAR06476 (EC 1.14.13.30), encoded by CYP4F11 or CYP4F22 or CYP4F2 or CYP4F8 or CYP4F3. PMID 11997390.
- 13-hydroxy-alpha-tocopherol + H+ + 2 NADPH + 2 O2 → 13-carboxy-alpha-tocopherol + 3 H2O + 2 NADP+ in the cytosol. MAR06478 (EC 1.14.13.30), encoded by CYP4F11 or CYP4F22 or CYP4F2 or CYP4F8 or CYP4F3. PMID 11997390.
- alpha-tocopheryl hydroquinone [cytosol] + ubiquinone [mitochondria] → alpha-tocopheryl quinone [cytosol] + ubiquinol [mitochondria]. MAR06500, no gene assigned. PMID 9223282, 9223282. Closed in the default model.
- alpha-tocopherol + H+ + NADPH + O2 → 13-hydroxy-alpha-tocopherol + H2O + NADP+ in the endoplasmic reticulum. MAR06477 (EC 1.14.13.30), encoded by CYP4F11 or CYP4F22 or CYP4F2 or CYP4F8 or CYP4F3. PMID 11997390. Closed in the default model.
- 13-hydroxy-alpha-tocopherol + H+ + 2 NADPH + 2 O2 → 13-carboxy-alpha-tocopherol + 3 H2O + 2 NADP+ in the endoplasmic reticulum. MAR06479 (EC 1.14.13.30), encoded by CYP4F11 or CYP4F22 or CYP4F2 or CYP4F8 or CYP4F3. PMID 11997390. Closed in the default model.
- 13-carboxy-alpha-tocopherol + ATP + CoA + 2 H2O + NAD+ + O2 → 11-carboxy-alpha-chromanol + AMP + 2 H+ + H2O2 + NADH + PPi + propanoyl-CoA in the mitochondria. MAR06482, no gene assigned.
- 11-carboxy-alpha-chromanol + ATP + CoA + 2 H2O + NAD+ + O2 → 9-carboxy-alpha-chromanol + acetyl-CoA + AMP + 2 H+ + H2O2 + NADH + PPi in the mitochondria. MAR06484 (EC 1.1.1.35, 1.3.3.6, 2.3.1.154, 2.3.1.16, 3.1.2.2, 4.2.1.17, 5.1.99.4, 6.2.1.-), encoded by ACAA1 or HSD17B10 or HADHA or ACOX3 or ACOT7 or ACOT8 or ACOT2 or ECHS1 or SLC27A1 or HSD17B4 or BAAT or HADHB or HADH or SLC27A2 or SLC27A3 or AASDH or ACOX1 or ACSF2 or SLC27A4 or ACAA2 or ACSF3 or ACOT4 or ACOT1 or AMACR.
- 9-carboxy-alpha-chromanol + ATP + CoA + 2 H2O + NAD+ + O2 → 7-carboxy-alpha-chromanol + AMP + 2 H+ + H2O2 + NADH + PPi + propanoyl-CoA in the mitochondria. MAR06486 (EC 1.1.1.35, 1.3.3.6, 2.3.1.154, 2.3.1.16, 3.1.2.2, 4.2.1.17, 5.1.99.4, 6.2.1.-), encoded by ACAA1 or HSD17B10 or HADHA or ACOX3 or ACOT7 or ACOT8 or ACOT2 or ECHS1 or SLC27A1 or HSD17B4 or BAAT or HADHB or HADH or SLC27A2 or SLC27A3 or AASDH or ACOX1 or ACSF2 or SLC27A4 or ACAA2 or ACSF3 or ACOT4 or ACOT1 or AMACR.
- 7-carboxy-alpha-chromanol + ATP + CoA + 2 H2O + NAD+ + O2 → 5-carboxy-alpha-chromanol + acetyl-CoA + AMP + 2 H+ + H2O2 + NADH + PPi in the mitochondria. MAR06488, no gene assigned.
- alpha-tocopheryl hydroquinone + ubiquinone → alpha-tocopheryl quinone + ubiquinol in the cytosol. RE2327C (EC 1.14.99.10), no gene assigned. PMID 9223282. Closed in the default model.
- gamma-carboxyethyl-hydroxychroman + UDP-glucuronate → gamma-CEHC-glucuronide + UDP in the cytosol. MAR06490 (EC 2.4.1.17), encoded by UGT2B10 or UGT2A3 or UGT2B28 or UGT3A1 or UGT2B4 or UGT1A6 or UGT3A2 or UGT2B7 or UGT2A1 or UGT2B15 or UGT2B17 or UGT2B11 or UGT1A5 or UGT1A9 or UGT1A1 or UGT1A8 or UGT1A10 or UGT1A3 or UGT1A7 or UGT1A4. PMID 10191290. Closed in the default model.
- gamma-CEHC-glucuronide + H2O ⇌ gamma-carboxyethyl-hydroxychroman + glucuronate + H+ in the cytosol. MAR06492 (EC 3.2.1.31), encoded by KL or GUSB. PMID 10191290, 10191290.
- 3-carboxy-alpha-chromanol + UDP-glucuronate → alpha-CEHC-glucuronide + UDP in the cytosol. MAR06495 (EC 2.4.1.17), encoded by UGT2B10 or UGT2A3 or UGT2B28 or UGT3A1 or UGT2B4 or UGT1A6 or UGT3A2 or UGT2B7 or UGT2A1 or UGT2B15 or UGT2B17 or UGT2B11 or UGT1A5 or UGT1A9 or UGT1A1 or UGT1A8 or UGT1A10 or UGT1A3 or UGT1A7 or UGT1A4. PMID 10191290. Closed in the default model.
- alpha-CEHC-glucuronide + H2O → 3-carboxy-alpha-chromanol + glucuronate + H+ in the cytosol. MAR06496 (EC 3.2.1.31), encoded by KL or GUSB. PMID 10191290, 11818531, 11087858, 10690708. Closed in the default model.